Generic genome-scale metabolic model of Homo sapiens (WalhoutLab/eFPA): Nucleotide metabolism
Organism: Homo sapiens
125 reactions and 160 genes.

- dUDP + H2O → dUMP + H+ + Pi in the cytosol. HMR_3965 (EC 3.6.1.23), encoded by DUT.
- ADP + dUDP ⇌ ATP + dUMP in the cytosol. HMR_3968 (EC 2.7.4.9), encoded by DTYMK.
- ATP + H2O → AMP + H+ + PPi in the mitochondria. Nucleoside-Triphosphate Diphosphatase (EC 3.6.1.19), encoded by ITPA.
- CDP + GDP ⇌ CMP + GTP in the cytosol. HMR_3967 (EC 2.7.4.14), encoded by CMPK1.
- ADP + H2O → AMP + H+ + Pi in the extracellular. HMR_3999 (EC 3.6.1.5), encoded by ENTPD1 or ENTPD3 or ENTPD8. PMID 11278936.
- ADP + CDP ⇌ ATP + CMP in the cytosol. HMR_4024 (EC 2.7.4.14, 2.7.4.25), encoded by CMPK1. PMID 10462544, 11912132, 132087, 7581800, 8867780.
- ADP + CDP ⇌ ATP + CMP in the mitochondria. HMR_4026 (EC 2.7.4.14), encoded by CMPK2. PMID 10462544, 11912132, 132087, 7581800, 8867780.
- ATP + thymidine → ADP + dTMP + H+ in the cytosol. HMR_4054 (EC 2.7.1.21), encoded by TK1. PMID 1063125, 14519855, 3457791.
- H2O + UTP → H+ + Pi + UDP in the extracellular. HMR_4061 (EC 3.6.1.39, 3.6.1.5), encoded by ENTPD1 or ENTPD3 or ENTPD8. PMID 15652174, 16752921, 17095758.
- adenosine + ATP → ADP + AMP + H+ in the mitochondria. HMR_4083, encoded by ADK or DCK.
- GTP + H2O → GDP + H+ + Pi in the extracellular. HMR_4136 (EC 3.6.5.1, 3.6.5.2, 3.6.5.3, 3.6.5.4, 3.6.5.5, 3.6.5.6), encoded by ENTPD2 or DNM2 or DNM1L or EEF1A2 or DNM1 or ENTPD1 or EFL1 or EEF1A1 or GFM2 or EEF2 or ENTPD3 or GFM1 or CANT1 or TUFM or ENTPD5 or ENTPD8 or ENTPD4 or ENTPD6 or DNM3. PMID 15652174, 16752921, 17095758.
- ATP + cytidine → ADP + CMP + H+ in the cytosol. HMR_4180 (EC 2.7.1.48), encoded by UCK1 or UCK2 or UCKL1. PMID 132087, 64250.
- ATP + H+ + sulfate → adenylyl sulfate + PPi in the cytosol. HMR_4185 (EC 2.7.7.4), encoded by PAPSS1 or PAPSS2. PMID 10679223.
- adenylyl sulfate + ATP → ADP + H+ + PAPS in the cytosol. HMR_4186 (EC 2.7.1.25), encoded by PAPSS1 or PAPSS2. PMID 10679223, 11931637.
- H2O + IDP → H+ + IMP + Pi in the extracellular. HMR_4342 (EC 3.6.1.5, 3.6.1.6), encoded by ENTPD2 or ENTPD1 or ENTPD3 or CANT1 or ENTPD5 or ENTPD8 or ENTPD4 or ENTPD6. PMID 15652174, 16752921, 17095758.
- 5,6-Dihydrouracil + NAD+ ⇌ H+ + NADH + uracil in the cytosol. HMR_4344 (EC 1.3.1.1), no gene assigned. PMID 1260500.
- 2-deoxy-D-ribose-1-phosphate + uracil ⇌ deoxyuridine + Pi in the cytosol. HMR_4680 (EC 2.4.2.3), encoded by UPP2 or UPP1. PMID 14038100, 14156740, 6198074, 7838140.
- ATP + deoxyuridine → ADP + dUMP + H+ in the cytosol. HMR_4641 (EC 2.7.1.21), encoded by TK1. PMID 1063125, 16630572, 3457791.
- ATP + thymidine → ADP + dTMP + H+ in the mitochondria. HMR_4483 (EC 2.7.1.21), encoded by TK2. PMID 1063125, 14519855, 3457791.
- dCDP + H2O → dCMP + H+ + Pi in the cytosol. HMR_4516 (EC 3.6.1.12), encoded by DCTPP1. PMID 6121703.
- dCMP + H2O → dUMP + NH3 in the cytosol. HMR_4507 (EC 3.5.4.12), encoded by DCTD. PMID 8448179.
- dCDP + dGDP ⇌ dCMP + dGTP in the cytosol. HMR_8450 (EC 2.7.4.14), encoded by CMPK1.
- 2 dCDP ⇌ dCMP + dCTP in the cytosol. HMR_8452 (EC 2.7.4.14), encoded by CMPK1.
- dADP + dCDP ⇌ dATP + dCMP in the cytosol. HMR_8454 (EC 2.7.4.14), encoded by CMPK1.
- 0.3 dATP + 0.2 dCTP + 0.2 dGTP + 0.3 dTTP → DNA + PPi in the cytosol. HMR_7160 (EC 2.7.7.7), encoded by (POLE4 and POLE3) or (POLD1 and POLD3 and POLD2 and POLD4) or (POLA2 and POLA1) or (POLA2 and POLD1 and POLD3 and POLE2 and POLA1 and POLD2 and POLE4 and POLE3 and POLD4 and POLE) or REV3L or POLQ or POLB or POLI or RFC5 or TENT4A or POLK or POLM or POLN or MYBBP1A or POLG or POLL or POLH or POLG2.
- DNA + H2O → 0.3 dAMP + 0.2 dCMP + 0.2 dGMP + 0.3 dTMP + H+ in the cytosol. HMR_7163 (EC 3.1.11.2), encoded by (RAD1 and RAD9A) or ENSG00000164053 or TREX2 or TREX1.
- 2 dADP ⇌ dAMP + dATP in the cytosol. HMR_7802 (EC 2.7.4.3), encoded by AK5.
- dADP + UDP ⇌ dATP + UMP in the cytosol. HMR_7869 (EC 2.7.4.14), encoded by CMPK1.
- CDP + dADP ⇌ CMP + dATP in the cytosol. HMR_8469 (EC 2.7.4.14), encoded by CMPK1.
- CDP + UDP ⇌ CTP + UMP in the cytosol. HMR_7863 (EC 2.7.4.14), encoded by CMPK1.
- 0.18 ATP + 0.3 CTP + 0.34 GTP + 0.18 UTP → PPi + RNA in the cytosol. HMR_7161 (EC 2.7.7.6, 2.7.7.19, 2.7.7.52), encoded by (POLR3G or POLR3GL) and (PAPOLA or PAPOLG or TENT2 or PAPOLB) and (TUT7 or TUT4 or TUT1) and POLR2J and POLR3B and POLR2B and POLR3E and POLR1H and POLR1A and POLR2E and POLRMT and POLR2F and POLR3H and POLR2C and POLR2I and MTPAP and POLR1B and POLR3F and POLR1E and POLR2D and POLR2K and POLR3A and POLR3K and POLR2H and POLR2G and POLR3D and POLR1C and POLR2L and ENSG00000181222 and POLR3C and ENSG00000186184.
- H2O + RNA → 0.18 AMP + 0.3 CMP + 0.34 GMP + H+ + 0.18 UMP in the cytosol. HMR_7164 (EC 3.1.11.2), encoded by (RAD1 and RAD9A) or ENSG00000164053 or TREX2 or TREX1.
- 2 UDP ⇌ UMP + UTP in the cytosol. HMR_7865 (EC 2.7.4.14), encoded by CMPK1.
- GDP + UDP ⇌ GTP + UMP in the cytosol. HMR_7867 (EC 2.7.4.14), encoded by CMPK1.
- dCDP + UDP ⇌ dCTP + UMP in the cytosol. HMR_7871 (EC 2.7.4.14), encoded by CMPK1.
- CDP + dCDP ⇌ CMP + dCTP in the cytosol. HMR_8471 (EC 2.7.4.14), encoded by CMPK1.
- dGDP + UDP ⇌ dGTP + UMP in the cytosol. HMR_7873 (EC 2.7.4.14), encoded by CMPK1.
- CDP + dGDP ⇌ CMP + dGTP in the cytosol. HMR_8448 (EC 2.7.4.14), encoded by CMPK1.
- dCDP + UDP ⇌ dCMP + UTP in the cytosol. HMR_8456 (EC 2.7.4.14), encoded by CMPK1.
- dCDP + GDP ⇌ dCMP + GTP in the cytosol. HMR_8461 (EC 2.7.4.3), encoded by AK5.
- CDP + dCDP ⇌ CTP + dCMP in the cytosol. HMR_8463 (EC 2.7.4.14), encoded by CMPK1.
- 2 CDP ⇌ CMP + CTP in the cytosol. HMR_8465 (EC 2.7.4.14), encoded by CMPK1.
- CDP + UDP ⇌ CMP + UTP in the cytosol. HMR_8467 (EC 2.7.4.14), encoded by CMPK1.
- ATP + deoxyguanosine → ADP + dGMP + H+ in the mitochondria. HMR_4601 (EC 2.7.1.113), encoded by DGUOK. PMID 15748706.
- dADP + dGDP ⇌ dATP + dGMP in the mitochondria. HMR_8481, no gene assigned.
- ATP + deoxyadenosine → ADP + dAMP + H+ in the cytosol. HMR_4633 (EC 2.7.1.76), encoded by ADA. PMID 11812127, 202960.
- 10-formyl-THF + GAR → H+ + N-formyl-GAR + THF in the cytosol. HMR_4806 (EC 2.1.2.2), encoded by GART. PMID 11381136, 4084560, 9265631.
- guanosine + H2O → NH3 + xanthosine in the cytosol. HMR_5394 (EC 3.5.4.15), no gene assigned. PMID 10348987, 14725335.
- 0.18 ADP + 0.3 CDP + 0.34 GDP + 0.18 UDP → Pi + RNA in the cytosol. HMR_7162 (EC 2.7.7.8), encoded by (POLR3G or POLR3GL) and (PAPOLA or PAPOLG or TENT2 or PAPOLB) and (TUT7 or TUT4 or TUT1) and POLR2J and POLR3B and POLR2B and POLR3E and POLR1H and POLR1A and POLR2E and POLRMT and POLR2F and POLR3H and POLR2C and POLR2I and MTPAP and POLR1B and POLR3F and POLR1E and POLR2D and POLR2K and POLR3A and POLR3K and POLR2H and POLR2G and POLR3D and POLR1C and POLR2L and ENSG00000181222 and POLR3C and ENSG00000186184.
- AMP + H2O → adenosine + Pi in the lysosome. HMR_7713 (EC 3.1.3.5), encoded by NT5C2 or NT5C1A or NT5C3A or NT5C or NT5E or NT5C3B or NT5C1B or NT5M or NT5C1B-RDH14.
- H2O + UMP → Pi + uridine in the lysosome. HMR_7716 (EC 3.1.3.5), encoded by NT5C2 or NT5C1A or NT5C3A or NT5C or NT5E or NT5C3B or NT5C1B or NT5M or NT5C1B-RDH14.
- CMP + H2O → cytidine + Pi in the lysosome. HMR_7721 (EC 3.1.3.5), encoded by NT5C2 or NT5C1A or NT5C3A or NT5C or NT5E or NT5C3B or NT5C1B or NT5M or NT5C1B-RDH14.
- dTMP + H2O → Pi + thymidine in the lysosome. HMR_7725 (EC 3.1.3.-), encoded by NT5C2 or NT5C1A or NT5C3A or NT5C or NT5E or NT5C3B or NT5C1B or NT5M or NT5C1B-RDH14.
- GMP + H2O → guanosine + Pi in the lysosome. HMR_7728 (EC 3.1.3.5), encoded by NT5C2 or NT5C1A or NT5C3A or NT5C or NT5E or NT5C3B or NT5C1B or NT5M or NT5C1B-RDH14.
- ADP + GDP ⇌ AMP + GTP in the cytosol. HMR_7800 (EC 2.7.4.3), encoded by AK5.
- ADP + GDP ⇌ AMP + GTP in the mitochondria. HMR_7801 (EC 2.7.4.10), encoded by AK3.
- 2 UDP ⇌ UMP + UTP in the nucleus. HMR_7866 (EC 2.7.4.14), encoded by CMPK1.
- CDP + UDP ⇌ CTP + UMP in the nucleus. HMR_7864 (EC 2.7.4.14), encoded by CMPK1.
- ADP + CTP ⇌ ATP + CDP in the nucleus. HMR_7885 (EC 2.7.4.6), encoded by NME1-NME2 or NME1 or NME2.
- CDP + dGDP ⇌ CMP + dGTP in the nucleus. HMR_8449 (EC 2.7.4.14), encoded by CMPK1.
- dGDP + UDP ⇌ dGTP + UMP in the nucleus. HMR_7874 (EC 2.7.4.14), encoded by CMPK1.
- ADP + dGTP ⇌ ATP + dGDP in the nucleus. HMR_7888 (EC 2.7.4.6), encoded by NME1-NME2 or NME1 or NME2.
- dCDP + dGDP ⇌ dCMP + dGTP in the nucleus. HMR_8451 (EC 2.7.4.14), encoded by CMPK1.
- 2 dCDP ⇌ dCMP + dCTP in the nucleus. HMR_8453 (EC 2.7.4.14), encoded by CMPK1.
- dADP + dCDP ⇌ dATP + dCMP in the nucleus. HMR_8455 (EC 2.7.4.14), encoded by CMPK1.
- dADP + UDP ⇌ dATP + UMP in the nucleus. HMR_7870 (EC 2.7.4.14), encoded by CMPK1.
- ADP + dATP ⇌ ATP + dADP in the nucleus. HMR_7892 (EC 2.7.4.6), encoded by NME1-NME2 or NME1 or NME2.
- CDP + dADP ⇌ CMP + dATP in the nucleus. HMR_8470 (EC 2.7.4.14), encoded by CMPK1.
- GDP + UDP ⇌ GTP + UMP in the nucleus. HMR_7868 (EC 2.7.4.14), encoded by CMPK1.
- dCDP + UDP ⇌ dCTP + UMP in the nucleus. HMR_7872 (EC 2.7.4.14), encoded by CMPK1.
- ADP + dCTP ⇌ ATP + dCDP in the nucleus. HMR_7891 (EC 2.7.4.6), encoded by NME1-NME2 or NME1 or NME2.
- dCDP + UDP ⇌ dCMP + UTP in the nucleus. HMR_8457 (EC 2.7.4.14), encoded by CMPK1.
- ADP + dCDP ⇌ ATP + dCMP in the nucleus. HMR_8459 (EC 2.7.4.14), encoded by CMPK1.
- CDP + dCDP ⇌ CTP + dCMP in the nucleus. HMR_8460 (EC 2.7.4.14), encoded by CMPK1.
- 2 CDP ⇌ CMP + CTP in the nucleus. HMR_8466 (EC 2.7.4.14), encoded by CMPK1.
- dCDP + GDP ⇌ dCMP + GTP in the nucleus. HMR_8462 (EC 2.7.4.14), encoded by CMPK1.
- ADP + dCMP + H+ ⇌ ATP + deoxycytidine in the nucleus. HMR_8478 (EC 2.7.1.74), encoded by DCK.
- dCMP + H+ + UDP ⇌ deoxycytidine + UTP in the nucleus. HMR_8479 (EC 2.7.1.74), encoded by DCK.
- deoxycytidine + H2O → deoxyuridine + NH3 in the nucleus. HMR_8480 (EC 3.5.4.5), encoded by AICDA.
- ADP + UTP ⇌ ATP + UDP in the nucleus. HMR_7884 (EC 2.7.4.6), encoded by NME1-NME2 or NME1 or NME2.
- CDP + UDP ⇌ CMP + UTP in the nucleus. HMR_8468 (EC 2.7.4.14), encoded by CMPK1.
- CDP + dCDP ⇌ CMP + dCTP in the nucleus. HMR_8472 (EC 2.7.4.14), encoded by CMPK1.
- ADP + UDP ⇌ ATP + UMP in the nucleus. HMR_7876 (EC 2.7.4.14), encoded by CMPK1.
- ADP + CDP ⇌ ATP + CMP in the nucleus. HMR_8458 (EC 2.7.4.14), encoded by CMPK1.
- CDP + GDP ⇌ CMP + GTP in the nucleus. HMR_8464 (EC 2.7.4.14), encoded by CMPK1.
- ADP + UDP ⇌ ATP + UMP in the mitochondria. HMR_7875 (EC 2.7.4.14), encoded by CMPK2.
- H2O + UMP → Pi + uridine in the mitochondria. HMR_7717, encoded by NT5C2 or NT5C1A or NT5C3A or NT5C or NT5E or NT5C3B or NT5C1B or NT5M or NT5C1B-RDH14.
- ADP + dITP ⇌ ATP + dIDP in the cytosol. HMR_7878 (EC 2.7.4.6), encoded by NME1-NME2 or NME3 or NME4 or NME5 or NME7 or NME6 or NME1 or NME2.
- dITP + H2O → dIMP + H+ + PPi in the cytosol. HMR_7879 (EC 3.6.1.19), encoded by ITPA.
- dIMP + H2O → deoxyinosine + Pi in the cytosol. HMR_7880 (EC 3.1.3.-), encoded by NT5C.
- ADP + dITP ⇌ ATP + dIDP in the nucleus. HMR_7881 (EC 2.7.4.6), encoded by NME1-NME2 or NME1 or NME2.
- ADP + GTP ⇌ ATP + GDP in the nucleus. HMR_7882 (EC 2.7.4.6), encoded by NME1-NME2 or NME1 or NME2.
- ADP + UTP ⇌ ATP + UDP in the mitochondria. HMR_7883 (EC 2.7.4.6), encoded by NME1-NME2 or NME3 or NME4 or NME5 or NME7 or AK9 or NME6 or NME1 or NME2.
- ADP + dTTP ⇌ ATP + dTDP in the mitochondria. HMR_7886 (EC 2.7.4.6), encoded by NME1-NME2 or NME3 or NME4 or NME5 or NME7 or AK9 or NME6 or NME1 or NME2.
- ADP + dTTP ⇌ ATP + dTDP in the nucleus. HMR_7887 (EC 2.7.4.6), encoded by NME1-NME2 or NME1 or NME2.
- ADP + dUTP ⇌ ATP + dUDP in the nucleus. HMR_7889 (EC 2.7.4.6), encoded by NME1-NME2 or NME1 or NME2.
- ADP + dCTP ⇌ ATP + dCDP in the mitochondria. HMR_7890 (EC 2.7.4.6), encoded by NME1-NME2 or NME3 or NME4 or NME5 or NME7 or AK9 or NME6 or NME1 or NME2.
- ADP + ITP ⇌ ATP + IDP in the nucleus. HMR_7893 (EC 2.7.4.6), encoded by NME1-NME2 or NME1 or NME2.
- ADP + dITP ⇌ ATP + dIDP in the mitochondria. HMR_7894 (EC 2.7.4.6), encoded by NME1-NME2 or NME3 or NME4 or NME5 or NME7 or AK9 or NME6 or NME1 or NME2.
- ADP + ITP ⇌ ATP + IDP in the mitochondria. HMR_7895 (EC 2.7.4.6), encoded by NME1-NME2 or NME3 or NME4 or NME5 or NME7 or AK9 or NME6 or NME1 or NME2.
- cGMP + H2O → GMP + H+ in the nucleus. HMR_8083 (EC 3.1.4.35), encoded by PDE4A or PDE8A or PDE6C or PDE4C or ENSG00000112541 or PDE8B or PDE4D or PDE1A or PDE1B or PDE11A or PDE6A or PDE6B or IL18BP or PDE5A or PDE6H or PDE3B or PDE1C or PDE6D or PDE9A or PDE7B or PDE3A or PDE4B or PDE6G or PDE2A or PDE7A.
- cGMP + H2O → GMP + H+ in the Golgi apparatus. HMR_8085 (EC 3.1.4.17), encoded by PDE4A or PDE8A or PDE6C or PDE4C or ENSG00000112541 or PDE8B or PDE4D or PDE1A or PDE1B or PDE11A or PDE6A or PDE6B or IL18BP or PDE5A or PDE6H or PDE3B or PDE1C or PDE6D or PDE9A or PDE7B or PDE3A or PDE4B or PDE6G or PDE2A or PDE7A.
- cAMP + H2O → AMP + H+ in the Golgi apparatus. HMR_8087 (EC 3.1.4.17), encoded by PDE4A or PDE8A or PDE6C or PDE4C or ENSG00000112541 or PDE8B or PDE4D or PDE1A or PDE1B or PDE11A or PDE6A or PDE6B or IL18BP or PDE5A or PDE6H or PDE3B or PDE1C or PDE6D or PDE9A or PDE7B or PDE3A or PDE4B or PDE6G or PDE2A or PDE7A.
- ADP-glucose + H2O → AMP + glucose-1-phosphate + 2 H+ in the cytosol. HMR_8443 (EC 3.6.1.13), encoded by NUDT5 or ADPRM or NUDT9.
- ADP-mannose + H2O → AMP + 2 H+ + mannose-1-phosphate in the cytosol. HMR_8444 (EC 3.6.1.13), encoded by NUDT5 or ADPRM or NUDT9.
- ATP + cytidine → ADP + CMP + H+ in the mitochondria. HMR_8445, encoded by UCK1 or UCK2 or UCKL1.
- cytidine + H2O → NH3 + uridine in the nucleus. HMR_8446 (EC 3.5.4.5), encoded by AICDA.
- deoxyadenosine + H2O → deoxyinosine + NH3 in the extracellular. HMR_8473 (EC 3.5.4.4), encoded by ADA.
- ATP + 2 H2O → AMP + 2 H+ + 2 Pi in the extracellular. HMR_8474 (EC 3.6.1.5, 3.6.1.6, 3.6.1.42), encoded by ENTPD2 or ENTPD1 or ENTPD3 or CANT1 or ENTPD5 or ENTPD8 or ENTPD4 or ENTPD6.
- ADP + dCMP + H+ ⇌ ATP + deoxycytidine in the mitochondria. HMR_8477, encoded by DCK.
- H+ + NADPH + oxidized thioredoxin → NADP+ + thioredoxin in the mitochondria. HMR_8482 (EC 1.8.1.9), encoded by TXNRD2 or TXNRD3 or TXNRD1.
- dUTP + H2O → dUMP + H+ + PPi in the nucleus. HMR_8483 (EC 3.6.1.23), encoded by DUT.
- ATP + inosine → ADP + H+ + IMP in the mitochondria. HMR_8484, no gene assigned.
- H2O + UDP → H+ + Pi + UMP in the Golgi apparatus. HMR_8485 (EC 3.6.1.6), encoded by CANT1 or ENTPD4 or ENTPD6.
- adenosine + Pi ⇌ adenine + ribose-1-phosphate in the cytosol. HMR_8486 (EC 2.4.2.1), encoded by PNP.
- H2O + UMP → Pi + uridine in the extracellular. HMR_8487 (EC 3.1.3.5), encoded by NT5C3A or NT5E.
- H2O + XTP → H+ + PPi + xanthosine-5-phosphate in the cytosol. HMR_8488 (EC 3.6.1.19), encoded by ITPA.
- H2O + ITP → H+ + IMP + PPi in the cytosol. HMR_8489 (EC 3.6.1.19), encoded by ITPA.
- dCMP + H2O → deoxycytidine + Pi in the lysosome. HMR_8493 (EC 3.1.3.2), encoded by ACP2.
- dAMP + H2O → deoxyadenosine + Pi in the lysosome. HMR_8494 (EC 3.1.3.2), encoded by ACP2.
- dGMP + H2O → deoxyguanosine + Pi in the lysosome. HMR_8495 (EC 3.1.3.2), encoded by ACP2.
- H2O + ADP-ribose → AMP + 2 H+ + ribose-5-phosphate in the mitochondria. ADPribose Diphosphatase, Mitochondrial (EC 3.6.1.13), encoded by NUDT9. PMID 12427752, 12948489, 15347676.
- ATP + dUMP → ADP + dUDP in the mitochondria. HMR_4640 (EC 2.7.4.4, 2.7.4.9), encoded by DTYMK. PMID 13363863.
- ATP + deoxyuridine → ADP + dUMP + H+ in the mitochondria. HMR_6625 (EC 2.7.1.21), encoded by TK2.
- dUMP + H2O → deoxyuridine + Pi in the mitochondria. HMR_6626 (EC 3.1.3.-), encoded by NT5C or NT5M.

Genes: DUT, ITPA, CMPK1, DTYMK, ENTPD1, ENTPD3, ENTPD8, CMPK2, TK1, ADK, DCK, ENTPD2, DNM2, DNM1L, EEF1A2, DNM1, EFL1, EEF1A1, GFM2, EEF2, GFM1, CANT1, TUFM, ENTPD5, ENTPD4, ENTPD6, DNM3, UCK1, UCK2, UCKL1, PAPSS1, PAPSS2, TK2, DCTD, DCTPP1, DGUOK, ADA, UPP2, UPP1, GART, NT5C, NT5M, POLE4, POLE3, POLD1, POLD3, POLD2, POLD4, POLA2, POLA1, POLE2, POLE, REV3L, POLQ, POLB, POLI, RFC5, TENT4A, POLK, POLM, POLN, MYBBP1A, POLG, POLL, POLH, POLG2, POLR3G, POLR3GL, PAPOLA, PAPOLG, TENT2, PAPOLB, TUT7, TUT4, TUT1, POLR2J, POLR3B, POLR2B, POLR3E, POLR1H, POLR1A, POLR2E, POLRMT, POLR2F, POLR3H, POLR2C, POLR2I, MTPAP, POLR1B, POLR3F, POLR1E, POLR2D, POLR2K, POLR3A, POLR3K, POLR2H, POLR2G, POLR3D, POLR1C, POLR2L, ENSG00000181222, POLR3C, ENSG00000186184, RAD1, RAD9A, ENSG00000164053, TREX2, TREX1, NT5C2, NT5C1A, NT5C3A, NT5E, NT5C3B, NT5C1B, NT5C1B-RDH14, AK5, AK3, NME1-NME2, NME3, NME4, NME5, NME7, NME6, NME1, NME2, AK9, PDE4A, PDE8A, PDE6C, PDE4C, ENSG00000112541, PDE8B, PDE4D, PDE1A, PDE1B, PDE11A, PDE6A, PDE6B, IL18BP, PDE5A, PDE6H, PDE3B, PDE1C, PDE6D, PDE9A, PDE7B, PDE3A, PDE4B, PDE6G, PDE2A, PDE7A, NUDT5, ADPRM, NUDT9, AICDA, TXNRD2, TXNRD3, TXNRD1, PNP, ACP2